Rectum.out.p_ctg.gfa.seq.fa.len.linear.fa.bin.1282 (ParkinsonLab/ChickenGIT_modeling), a genome-scale metabolic model of an organism or community that the file does not name: subsystems with one or two reactions (part 1 of 2)
The model file names no subsystems; reactions are grouped by the subsystem or pathway that their identifiers have in BiGG, VMH, KEGG or MetaCyc, so a group may be only a fragment of its pathway.

PWY2B4Q-9
1. ATP phosphohydrolase (protein-secreting), EC 7.6.2.2, 3.6.3.44
   H2O + ATP => ADP + Phosphate + H+  (cytosol)
   Genes: Rectum_out_p_ctg_gfa_seq_fa_len_linear_f_609676_608246

arsenate detoxification III (mycothiol)
1. ATP phosphohydrolase (protein-secreting), EC 7.6.2.2, 3.6.3.44
   H2O + ATP => ADP + Phosphate + H+  (cytosol)
   Genes: Rectum_out_p_ctg_gfa_seq_fa_len_linear_f_609676_608246
2. ATP phosphohydrolase (ferric-ion-transporting), EC 3.6.3.30, 7.2.2.e
   H2O [cytosol] + ATP [cytosol] + fe3 [extracellular space] => ADP [cytosol] + Phosphate [cytosol] + H+ [cytosol] + fe3 [cytosol]
   Genes: Rectum_out_p_ctg_gfa_seq_fa_len_linear_f_264992_267028 or Rectum_out_p_ctg_gfa_seq_fa_len_linear_f_607863_606484

pyrimidine deoxyribonucleotides de novo biosynthesis III
1. ATP phosphohydrolase (protein-secreting), EC 7.6.2.2, 3.6.3.44
   H2O + ATP => ADP + Phosphate + H+  (cytosol)
   Genes: Rectum_out_p_ctg_gfa_seq_fa_len_linear_f_609676_608246

oleandomycin activation/inactivation
1. ATP phosphohydrolase (protein-secreting), EC 7.6.2.2, 3.6.3.44
   H2O + ATP => ADP + Phosphate + H+  (cytosol)
   Genes: Rectum_out_p_ctg_gfa_seq_fa_len_linear_f_609676_608246
2. xenobiotic-transporting ATPase, EC 7.6.2.2, 3.6.3.44
   H2O [cytosol] + ATP [cytosol] + Puromycin [cytosol] => ADP [cytosol] + Phosphate [cytosol] + H+ [cytosol] + Puromycin [extracellular space]
   Genes: Rectum_out_p_ctg_gfa_seq_fa_len_linear_f_609676_608246

UTP and CTP dephosphorylation II
1. ATP phosphohydrolase (protein-secreting), EC 7.6.2.2, 3.6.3.44
   H2O + ATP => ADP + Phosphate + H+  (cytosol)
   Genes: Rectum_out_p_ctg_gfa_seq_fa_len_linear_f_609676_608246

pyrimidine deoxyribonucleotides de novo biosynthesis I
1. ATP phosphohydrolase (protein-secreting), EC 7.6.2.2, 3.6.3.44
   H2O + ATP => ADP + Phosphate + H+  (cytosol)
   Genes: Rectum_out_p_ctg_gfa_seq_fa_len_linear_f_609676_608246

UTP and CTP dephosphorylation I
1. ATP phosphohydrolase (protein-secreting), EC 7.6.2.2, 3.6.3.44
   H2O + ATP => ADP + Phosphate + H+  (cytosol)
   Genes: Rectum_out_p_ctg_gfa_seq_fa_len_linear_f_609676_608246

pyrimidine deoxyribonucleotides biosynthesis from CTP
1. ATP phosphohydrolase (protein-secreting), EC 7.6.2.2, 3.6.3.44
   H2O + ATP => ADP + Phosphate + H+  (cytosol)
   Genes: Rectum_out_p_ctg_gfa_seq_fa_len_linear_f_609676_608246

ATP biosynthesis
1. ATP phosphohydrolase (protein-secreting), EC 7.6.2.2, 3.6.3.44
   H2O + ATP => ADP + Phosphate + H+  (cytosol)
   Genes: Rectum_out_p_ctg_gfa_seq_fa_len_linear_f_609676_608246
2. F(1)-ATPase, EC 7.1.2.2, 3.6.3.14
   ADP [cytosol] + Phosphate [cytosol] + 4 H+ [extracellular space] => H2O [cytosol] + ATP [cytosol] + 3 H+ [cytosol]

arsenate detoxification II
1. ATP phosphohydrolase (protein-secreting), EC 7.6.2.2, 3.6.3.44
   H2O + ATP => ADP + Phosphate + H+  (cytosol)
   Genes: Rectum_out_p_ctg_gfa_seq_fa_len_linear_f_609676_608246
2. ATP phosphohydrolase (ferric-ion-transporting), EC 3.6.3.30, 7.2.2.e
   H2O [cytosol] + ATP [cytosol] + fe3 [extracellular space] => ADP [cytosol] + Phosphate [cytosol] + H+ [cytosol] + fe3 [cytosol]
   Genes: Rectum_out_p_ctg_gfa_seq_fa_len_linear_f_264992_267028 or Rectum_out_p_ctg_gfa_seq_fa_len_linear_f_607863_606484

molybdenum cofactor biosynthesis
1. ATP phosphohydrolase (protein-secreting), EC 7.6.2.2, 3.6.3.44
   H2O + ATP => ADP + Phosphate + H+  (cytosol)
   Genes: Rectum_out_p_ctg_gfa_seq_fa_len_linear_f_609676_608246
2. ABC-type manganese permease complex, EC 3.6.3.35, 3.A.1.15.-, 7.2.2.c
   H2O [cytosol] + ATP [cytosol] + Mn2+ [extracellular space] => ADP [cytosol] + Phosphate [cytosol] + H+ [cytosol] + Mn2+ [cytosol]
   Genes: Rectum_out_p_ctg_gfa_seq_fa_len_linear_f_696055_693698

roxarsone degradation I
1. ATP phosphohydrolase (protein-secreting), EC 7.6.2.2, 3.6.3.44
   H2O + ATP => ADP + Phosphate + H+  (cytosol)
   Genes: Rectum_out_p_ctg_gfa_seq_fa_len_linear_f_609676_608246
2. ATP phosphohydrolase (ferric-ion-transporting), EC 3.6.3.30, 7.2.2.e
   H2O [cytosol] + ATP [cytosol] + fe3 [extracellular space] => ADP [cytosol] + Phosphate [cytosol] + H+ [cytosol] + fe3 [cytosol]
   Genes: Rectum_out_p_ctg_gfa_seq_fa_len_linear_f_264992_267028 or Rectum_out_p_ctg_gfa_seq_fa_len_linear_f_607863_606484

PWY-8421
1. ATP phosphohydrolase (protein-secreting), EC 7.6.2.2, 3.6.3.44
   H2O + ATP => ADP + Phosphate + H+  (cytosol)
   Genes: Rectum_out_p_ctg_gfa_seq_fa_len_linear_f_609676_608246

PWY-8422
1. ATP phosphohydrolase (protein-secreting), EC 7.6.2.2, 3.6.3.44
   H2O + ATP => ADP + Phosphate + H+  (cytosol)
   Genes: Rectum_out_p_ctg_gfa_seq_fa_len_linear_f_609676_608246

PWY-8423
1. ATP phosphohydrolase (protein-secreting), EC 7.6.2.2, 3.6.3.44
   H2O + ATP => ADP + Phosphate + H+  (cytosol)
   Genes: Rectum_out_p_ctg_gfa_seq_fa_len_linear_f_609676_608246

PI-ABC-TRANS
1. ATP phosphohydrolase (protein-secreting), EC 7.6.2.2, 3.6.3.44
   H2O + ATP => ADP + Phosphate + H+  (cytosol)
   Genes: Rectum_out_p_ctg_gfa_seq_fa_len_linear_f_609676_608246
2. phosphate-transporting ATPase, EC 3.6.3.27, 3.A.1.7.-, 7.3.2.1
   H2O [cytosol] + ATP [cytosol] + Phosphate [extracellular space] => ADP [cytosol] + 2 Phosphate [cytosol] + H+ [cytosol]
   Genes: Rectum_out_p_ctg_gfa_seq_fa_len_linear_f_818616_817624

EXC-STARCH-N27
1. ATP phosphohydrolase (protein-secreting), EC 7.6.2.2, 3.6.3.44
   H2O + ATP => ADP + Phosphate + H+  (cytosol)
   Genes: Rectum_out_p_ctg_gfa_seq_fa_len_linear_f_609676_608246

NA-F0F1ATPSYN
1. ATP phosphohydrolase (protein-secreting), EC 7.6.2.2, 3.6.3.44
   H2O + ATP => ADP + Phosphate + H+  (cytosol)
   Genes: Rectum_out_p_ctg_gfa_seq_fa_len_linear_f_609676_608246

adenosine ribonucleotides de novo biosynthesis
1. ATP:AMP phosphotransferase, EC 2.7.4.3
   ATP + H+ + AMP <=> 2 ADP  (cytosol)
   Genes: Rectum_out_p_ctg_gfa_seq_fa_len_linear_f_798912_798265
2. ATP:dAMP phosphotransferase, EC 2.7.4.3
   ATP + H+ + dAMP <=> ADP + dADP  (cytosol)
   Genes: Rectum_out_p_ctg_gfa_seq_fa_len_linear_f_798912_798265

L-methionine degradation I (to L-homocysteine)
1. ATP:L-methionine S-adenosyltransferase, EC 2.5.1.6, 2.4.2.13
   H2O + ATP + L-Methionine => Phosphate + H+ + PPi + S-Adenosyl-L-methionine  (cytosol)
   Genes: Rectum_out_p_ctg_gfa_seq_fa_len_linear_f_480796_479771
2. ATP:L-selenomethione S-adenosyltransferase, EC 2.5.1.6, 2.4.2.13
   H2O + ATP + Selenomethionine => Phosphate + H+ + PPi + Se-Adenosylselenomethionine  (cytosol)
   Genes: Rectum_out_p_ctg_gfa_seq_fa_len_linear_f_480796_479771

S-adenosyl-L-methionine cycle II
1. ATP:L-methionine S-adenosyltransferase, EC 2.5.1.6, 2.4.2.13
   H2O + ATP + L-Methionine => Phosphate + H+ + PPi + S-Adenosyl-L-methionine  (cytosol)
   Genes: Rectum_out_p_ctg_gfa_seq_fa_len_linear_f_480796_479771
2. ATP:L-selenomethione S-adenosyltransferase, EC 2.5.1.6, 2.4.2.13
   H2O + ATP + Selenomethionine => Phosphate + H+ + PPi + Se-Adenosylselenomethionine  (cytosol)
   Genes: Rectum_out_p_ctg_gfa_seq_fa_len_linear_f_480796_479771

S-adenosyl-L-methionine salvage I
1. ATP:L-methionine S-adenosyltransferase, EC 2.5.1.6, 2.4.2.13
   H2O + ATP + L-Methionine => Phosphate + H+ + PPi + S-Adenosyl-L-methionine  (cytosol)
   Genes: Rectum_out_p_ctg_gfa_seq_fa_len_linear_f_480796_479771
2. ATP:L-selenomethione S-adenosyltransferase, EC 2.5.1.6, 2.4.2.13
   H2O + ATP + Selenomethionine => Phosphate + H+ + PPi + Se-Adenosylselenomethionine  (cytosol)
   Genes: Rectum_out_p_ctg_gfa_seq_fa_len_linear_f_480796_479771

S-adenosyl-L-methionine biosynthesis
1. ATP:L-methionine S-adenosyltransferase, EC 2.5.1.6, 2.4.2.13
   H2O + ATP + L-Methionine => Phosphate + H+ + PPi + S-Adenosyl-L-methionine  (cytosol)
   Genes: Rectum_out_p_ctg_gfa_seq_fa_len_linear_f_480796_479771
2. ATP:L-selenomethione S-adenosyltransferase, EC 2.5.1.6, 2.4.2.13
   H2O + ATP + Selenomethionine => Phosphate + H+ + PPi + Se-Adenosylselenomethionine  (cytosol)
   Genes: Rectum_out_p_ctg_gfa_seq_fa_len_linear_f_480796_479771

PWY-6151-GS
1. ATP:L-methionine S-adenosyltransferase, EC 2.5.1.6, 2.4.2.13
   H2O + ATP + L-Methionine => Phosphate + H+ + PPi + S-Adenosyl-L-methionine  (cytosol)
   Genes: Rectum_out_p_ctg_gfa_seq_fa_len_linear_f_480796_479771
2. ATP:L-selenomethione S-adenosyltransferase, EC 2.5.1.6, 2.4.2.13
   H2O + ATP + Selenomethionine => Phosphate + H+ + PPi + Se-Adenosylselenomethionine  (cytosol)
   Genes: Rectum_out_p_ctg_gfa_seq_fa_len_linear_f_480796_479771

pyruvate fermentation to ethanol I
1. Acetyl-CoA:formate C-acetyltransferase, EC 2.3.1.54
   Pyruvate + CoA => Acetyl-CoA + Formate  (cytosol)
   Genes: Rectum_out_p_ctg_gfa_seq_fa_len_linear_f_80073_77854
2. propanoyl-CoA:formate C-propanoyltransferase, EC 2.3.1.54
   CoA + 2-Oxobutyrate => Formate + Propionyl-CoA  (cytosol)
   Genes: Rectum_out_p_ctg_gfa_seq_fa_len_linear_f_80073_77854

ammonia assimilation cycle III
1. L-Glutamine amidohydrolase, EC 3.5.1.38, 3.5.1.2
   H2O + L-Glutamine => NH3 + L-Glutamate  (cytosol)
2. D-Glutamine amidohydrolase, EC 3.5.1.38, 3.5.1.2
   H2O + D-Glutamine => NH3 + D-Glutamate  (cytosol)

L-glutamine degradation I
1. L-Glutamine amidohydrolase, EC 3.5.1.38, 3.5.1.2
   H2O + L-Glutamine => NH3 + L-Glutamate  (cytosol)
2. D-Glutamine amidohydrolase, EC 3.5.1.38, 3.5.1.2
   H2O + D-Glutamine => NH3 + D-Glutamate  (cytosol)

L-glutamate biosynthesis I
1. L-Glutamine amidohydrolase, EC 3.5.1.38, 3.5.1.2
   H2O + L-Glutamine => NH3 + L-Glutamate  (cytosol)
2. D-Glutamine amidohydrolase, EC 3.5.1.38, 3.5.1.2
   H2O + D-Glutamine => NH3 + D-Glutamate  (cytosol)

oxalate degradation IV
1. oxalate:oxygen oxidoreductase, EC 1.2.3.4
   2 H+ + O2 + Oxalate => 2 CO2 + H2O2  (cytosol)
   Genes: Rectum_out_p_ctg_gfa_seq_fa_len_linear_f_393447_391624

acetylene degradation
1. ATP:acetate phosphotransferase, EC 2.7.2.1
   ATP + Acetate <=> ADP + Acetylphosphate  (cytosol)
   Genes: Rectum_out_p_ctg_gfa_seq_fa_len_linear_f_764517_763363

L-lysine fermentation to acetate and butanoate
1. ATP:acetate phosphotransferase, EC 2.7.2.1
   ATP + Acetate <=> ADP + Acetylphosphate  (cytosol)
   Genes: Rectum_out_p_ctg_gfa_seq_fa_len_linear_f_764517_763363

gallate degradation III (anaerobic)
1. ATP:acetate phosphotransferase, EC 2.7.2.1
   ATP + Acetate <=> ADP + Acetylphosphate  (cytosol)
   Genes: Rectum_out_p_ctg_gfa_seq_fa_len_linear_f_764517_763363

acetate and ATP formation from acetyl-CoA I
1. ATP:acetate phosphotransferase, EC 2.7.2.1
   ATP + Acetate <=> ADP + Acetylphosphate  (cytosol)
   Genes: Rectum_out_p_ctg_gfa_seq_fa_len_linear_f_764517_763363

ethanolamine utilization
1. ATP:acetate phosphotransferase, EC 2.7.2.1
   ATP + Acetate <=> ADP + Acetylphosphate  (cytosol)
   Genes: Rectum_out_p_ctg_gfa_seq_fa_len_linear_f_764517_763363

pyruvate fermentation to acetate II
1. ATP:acetate phosphotransferase, EC 2.7.2.1
   ATP + Acetate <=> ADP + Acetylphosphate  (cytosol)
   Genes: Rectum_out_p_ctg_gfa_seq_fa_len_linear_f_764517_763363

glycine degradation (Stickland reaction)
1. ATP:acetate phosphotransferase, EC 2.7.2.1
   ATP + Acetate <=> ADP + Acetylphosphate  (cytosol)
   Genes: Rectum_out_p_ctg_gfa_seq_fa_len_linear_f_764517_763363

lactate fermentation to acetate, CO2 and hydrogen (Desulfovibrionales)
1. ATP:acetate phosphotransferase, EC 2.7.2.1
   ATP + Acetate <=> ADP + Acetylphosphate  (cytosol)
   Genes: Rectum_out_p_ctg_gfa_seq_fa_len_linear_f_764517_763363
2. pyruvate ferredoxin oxidoreductase, EC 1.2.7.1
   H+ + Acetyl-CoA + CO2 + 2 Reducedferredoxin <=> Pyruvate + CoA + 2 Oxidizedferredoxin  (cytosol)

guanosine ribonucleotides de novo biosynthesis
1. ATP:GMP phosphotransferase, EC 2.7.4.8
   ATP + H+ + GMP <=> ADP + GDP  (cytosol)
   Genes: Rectum_out_p_ctg_gfa_seq_fa_len_linear_f_436997_436362
2. ATP:(d)GMP phosphotransferase, EC 2.7.4.8
   ATP + H+ + dGMP <=> ADP + dGDP  (cytosol)
   Genes: Rectum_out_p_ctg_gfa_seq_fa_len_linear_f_436997_436362

UDP-N-acetyl-D-galactosamine biosynthesis I
1. UDP-N-acetyl-D-glucosamine 4-epimerase, EC 5.1.3.7
   UDP-N-acetylglucosamine <=> UDP-N-acetyl-D-galactosamine  (cytosol)
   Genes: Rectum_out_p_ctg_gfa_seq_fa_len_linear_f_1142192_1143178

teichuronic acid biosynthesis (B. subtilis 168)
1. UDP-N-acetyl-D-glucosamine 4-epimerase, EC 5.1.3.7
   UDP-N-acetylglucosamine <=> UDP-N-acetyl-D-galactosamine  (cytosol)
   Genes: Rectum_out_p_ctg_gfa_seq_fa_len_linear_f_1142192_1143178

CMP phosphorylation
1. ATP:CMP phosphotransferase, EC 2.7.4.22, 2.7.4.14, 2.7.4.5
   ATP + H+ + CMP => ADP + CDP  (cytosol)
   Genes: Rectum_out_p_ctg_gfa_seq_fa_len_linear_f_419149_418460
2. ATP:dCMP phosphotransferase, EC 2.7.4.22, 2.7.4.14, 2.7.4.5
   ATP + H+ + dCMP <=> ADP + dCDP  (cytosol)
   Genes: Rectum_out_p_ctg_gfa_seq_fa_len_linear_f_419149_418460

glycine biosynthesis I
1. 5,10-Methylenetetrahydrofolate:glycine hydroxymethyltransferase, EC 2.1.2.1
   H2O + Glycine + 5-10-Methylenetetrahydrofolate <=> L-Serine + Tetrahydrofolate  (cytosol)
   Genes: Rectum_out_p_ctg_gfa_seq_fa_len_linear_f_17450_18658
2. 5,10-methylenetetrahydromethanopterin:glycine hydroxymethyltransferase, EC 2.1.2.1
   L-Serine + H4MPT => H2O + Glycine + 5,10-Methylenetetrahydromethanopterin  (cytosol)
   Genes: Rectum_out_p_ctg_gfa_seq_fa_len_linear_f_17450_18658 Closed in the default model.

folate polyglutamylation
1. 5,10-Methylenetetrahydrofolate:glycine hydroxymethyltransferase, EC 2.1.2.1
   H2O + Glycine + 5-10-Methylenetetrahydrofolate <=> L-Serine + Tetrahydrofolate  (cytosol)
   Genes: Rectum_out_p_ctg_gfa_seq_fa_len_linear_f_17450_18658
2. 5,10-methylenetetrahydromethanopterin:glycine hydroxymethyltransferase, EC 2.1.2.1
   L-Serine + H4MPT => H2O + Glycine + 5,10-Methylenetetrahydromethanopterin  (cytosol)
   Genes: Rectum_out_p_ctg_gfa_seq_fa_len_linear_f_17450_18658 Closed in the default model.

glycine betaine degradation I
1. 5,10-Methylenetetrahydrofolate:glycine hydroxymethyltransferase, EC 2.1.2.1
   H2O + Glycine + 5-10-Methylenetetrahydrofolate <=> L-Serine + Tetrahydrofolate  (cytosol)
   Genes: Rectum_out_p_ctg_gfa_seq_fa_len_linear_f_17450_18658
2. 5,10-methylenetetrahydromethanopterin:glycine hydroxymethyltransferase, EC 2.1.2.1
   L-Serine + H4MPT => H2O + Glycine + 5,10-Methylenetetrahydromethanopterin  (cytosol)
   Genes: Rectum_out_p_ctg_gfa_seq_fa_len_linear_f_17450_18658 Closed in the default model.

glycine betaine degradation III
1. 5,10-Methylenetetrahydrofolate:glycine hydroxymethyltransferase, EC 2.1.2.1
   H2O + Glycine + 5-10-Methylenetetrahydrofolate <=> L-Serine + Tetrahydrofolate  (cytosol)
   Genes: Rectum_out_p_ctg_gfa_seq_fa_len_linear_f_17450_18658
2. 5,10-methylenetetrahydromethanopterin:glycine hydroxymethyltransferase, EC 2.1.2.1
   L-Serine + H4MPT => H2O + Glycine + 5,10-Methylenetetrahydromethanopterin  (cytosol)
   Genes: Rectum_out_p_ctg_gfa_seq_fa_len_linear_f_17450_18658 Closed in the default model.

2'-deoxy-alpha-D-ribose 1-phosphate degradation
1. D-Ribose 1,5-phosphomutase, EC 5.4.2.2, 2.7.5.1
   Ribose 1-phosphate <=> ribose-5-phosphate  (cytosol)
   Genes: Rectum_out_p_ctg_gfa_seq_fa_len_linear_f_305369_306673
2. D-Ribose 1,5-phosphomutase, EC 5.4.2.2, 2.7.5.1
   Ribose 1-phosphate <=> alpha-D-Ribose 5-phosphate  (cytosol)
   Genes: Rectum_out_p_ctg_gfa_seq_fa_len_linear_f_305369_306673

pyrimidine ribonucleosides salvage II
1. Uridine ribohydrolase, EC 3.2.2.3
   H2O + Uridine <=> Uracil + D-Ribose  (cytosol)
   Genes: Rectum_out_p_ctg_gfa_seq_fa_len_linear_f_393447_391624
2. Uridine ribohydrolase, EC 3.2.2.3
   H2O + Uridine <=> Uracil + beta-D-Ribofuranose  (cytosol)
   Genes: Rectum_out_p_ctg_gfa_seq_fa_len_linear_f_393447_391624

pyrimidine ribonucleosides salvage III
1. Uridine ribohydrolase, EC 3.2.2.3
   H2O + Uridine <=> Uracil + D-Ribose  (cytosol)
   Genes: Rectum_out_p_ctg_gfa_seq_fa_len_linear_f_393447_391624
2. Uridine ribohydrolase, EC 3.2.2.3
   H2O + Uridine <=> Uracil + beta-D-Ribofuranose  (cytosol)
   Genes: Rectum_out_p_ctg_gfa_seq_fa_len_linear_f_393447_391624

L-leucine biosynthesis
1. acetyl-CoA:3-methyl-2-oxobutanoate C-acetyltransferase (thioester-hydrolysing, carboxymethyl-forming), EC 2.3.3.13, 4.1.3.12
   H2O + Acetyl-CoA + 3-Methyl-2-oxobutanoate => H+ + CoA + 2-Isopropylmalate  (cytosol)
   Genes: Rectum_out_p_ctg_gfa_seq_fa_len_linear_f_379432_378401

3-methylbutanol biosynthesis (engineered)
1. acetyl-CoA:3-methyl-2-oxobutanoate C-acetyltransferase (thioester-hydrolysing, carboxymethyl-forming), EC 2.3.3.13, 4.1.3.12
   H2O + Acetyl-CoA + 3-Methyl-2-oxobutanoate => H+ + CoA + 2-Isopropylmalate  (cytosol)
   Genes: Rectum_out_p_ctg_gfa_seq_fa_len_linear_f_379432_378401

reductive acetyl coenzyme A pathway I (homoacetogenic bacteria)
1. 5,10-methylenetetrahydrofolate:NADP+ oxidoreductase, EC 1.5.1.5
   5-10-Methylenetetrahydrofolate + NADP <=> NADPH + 5-10-Methenyltetrahydrofolate  (cytosol)
   Genes: Rectum_out_p_ctg_gfa_seq_fa_len_linear_f_18669_19487
2. 5,10-Methenyltetrahydrofolate 5-hydrolase(decyclizing), EC 3.5.4.9
   H2O + 5-10-Methenyltetrahydrofolate <=> H+ + 10-Formyltetrahydrofolate  (cytosol)
   Genes: Rectum_out_p_ctg_gfa_seq_fa_len_linear_f_18669_19487

formate assimilation into 5,10-methylenetetrahydrofolate
1. 5,10-methylenetetrahydrofolate:NADP+ oxidoreductase, EC 1.5.1.5
   5-10-Methylenetetrahydrofolate + NADP <=> NADPH + 5-10-Methenyltetrahydrofolate  (cytosol)
   Genes: Rectum_out_p_ctg_gfa_seq_fa_len_linear_f_18669_19487
2. 5,10-Methenyltetrahydrofolate 5-hydrolase(decyclizing), EC 3.5.4.9
   H2O + 5-10-Methenyltetrahydrofolate <=> H+ + 10-Formyltetrahydrofolate  (cytosol)
   Genes: Rectum_out_p_ctg_gfa_seq_fa_len_linear_f_18669_19487

formaldehyde oxidation VII (THF pathway)
1. 5,10-methylenetetrahydrofolate:NADP+ oxidoreductase, EC 1.5.1.5
   5-10-Methylenetetrahydrofolate + NADP <=> NADPH + 5-10-Methenyltetrahydrofolate  (cytosol)
   Genes: Rectum_out_p_ctg_gfa_seq_fa_len_linear_f_18669_19487
2. 5,10-Methenyltetrahydrofolate 5-hydrolase(decyclizing), EC 3.5.4.9
   H2O + 5-10-Methenyltetrahydrofolate <=> H+ + 10-Formyltetrahydrofolate  (cytosol)
   Genes: Rectum_out_p_ctg_gfa_seq_fa_len_linear_f_18669_19487

LWP-GS
1. 5,10-methylenetetrahydrofolate:NADP+ oxidoreductase, EC 1.5.1.5
   5-10-Methylenetetrahydrofolate + NADP <=> NADPH + 5-10-Methenyltetrahydrofolate  (cytosol)
   Genes: Rectum_out_p_ctg_gfa_seq_fa_len_linear_f_18669_19487
2. 5,10-Methenyltetrahydrofolate 5-hydrolase(decyclizing), EC 3.5.4.9
   H2O + 5-10-Methenyltetrahydrofolate <=> H+ + 10-Formyltetrahydrofolate  (cytosol)
   Genes: Rectum_out_p_ctg_gfa_seq_fa_len_linear_f_18669_19487

UDP-beta-L-arabinose biosynthesis I (from UDP-alpha-D-xylose)
1. UDP-L-arabinose 4-epimerase, EC 5.1.3.5
   UDP-L-arabinose <=> UDP-xylose  (cytosol)
   Genes: Rectum_out_p_ctg_gfa_seq_fa_len_linear_f_1142192_1143181

purine deoxyribonucleosides salvage
1. ATP:dAMP phosphotransferase, EC 2.7.4.3
   ATP + H+ + dAMP <=> ADP + dADP  (cytosol)
   Genes: Rectum_out_p_ctg_gfa_seq_fa_len_linear_f_798912_798265
2. ATP:(d)GMP phosphotransferase, EC 2.7.4.8
   ATP + H+ + dGMP <=> ADP + dGDP  (cytosol)
   Genes: Rectum_out_p_ctg_gfa_seq_fa_len_linear_f_436997_436362

adenine and adenosine salvage III
1. Adenosine aminohydrolase, EC 3.5.4.4
   H2O + H+ + Adenosine => NH3 + Inosine  (cytosol)
   Genes: Rectum_out_p_ctg_gfa_seq_fa_len_linear_f_606365_605433
2. Deoxyadenosine aminohydrolase, EC 3.5.4.4
   H2O + H+ + Deoxyadenosine => NH3 + Deoxyinosine  (cytosol)
   Genes: Rectum_out_p_ctg_gfa_seq_fa_len_linear_f_606365_605433

adenine and adenosine salvage V
1. Adenosine aminohydrolase, EC 3.5.4.4
   H2O + H+ + Adenosine => NH3 + Inosine  (cytosol)
   Genes: Rectum_out_p_ctg_gfa_seq_fa_len_linear_f_606365_605433
2. Deoxyadenosine aminohydrolase, EC 3.5.4.4
   H2O + H+ + Deoxyadenosine => NH3 + Deoxyinosine  (cytosol)
   Genes: Rectum_out_p_ctg_gfa_seq_fa_len_linear_f_606365_605433

purine deoxyribonucleosides degradation I
1. Adenosine aminohydrolase, EC 3.5.4.4
   H2O + H+ + Adenosine => NH3 + Inosine  (cytosol)
   Genes: Rectum_out_p_ctg_gfa_seq_fa_len_linear_f_606365_605433
2. Deoxyadenosine aminohydrolase, EC 3.5.4.4
   H2O + H+ + Deoxyadenosine => NH3 + Deoxyinosine  (cytosol)
   Genes: Rectum_out_p_ctg_gfa_seq_fa_len_linear_f_606365_605433

adenosine nucleotides degradation II
1. Adenosine aminohydrolase, EC 3.5.4.4
   H2O + H+ + Adenosine => NH3 + Inosine  (cytosol)
   Genes: Rectum_out_p_ctg_gfa_seq_fa_len_linear_f_606365_605433
2. Deoxyadenosine aminohydrolase, EC 3.5.4.4
   H2O + H+ + Deoxyadenosine => NH3 + Deoxyinosine  (cytosol)
   Genes: Rectum_out_p_ctg_gfa_seq_fa_len_linear_f_606365_605433

myo-inositol degradation I
1. 2-Deoxy-5-keto-D-gluconic acid 6-phosphate Dihydroxyacetone phosphate-lyase, EC 4.1.2.29
   DKHP <=> Glycerone-phosphate + 3-Oxopropanoate  (cytosol)
   Genes: Rectum_out_p_ctg_gfa_seq_fa_len_linear_f_958732_959550

tetrahydrofolate salvage from 5,10-methenyltetrahydrofolate
1. 5,10-Methenyltetrahydrofolate 5-hydrolase(decyclizing), EC 3.5.4.9
   H2O + 5-10-Methenyltetrahydrofolate <=> H+ + 10-Formyltetrahydrofolate  (cytosol)
   Genes: Rectum_out_p_ctg_gfa_seq_fa_len_linear_f_18669_19487

NAD salvage pathway I (PNC VI cycle)
1. Nicotinate D-ribonucleotide:diphosphate phosphoribosyltransferase, EC 6.3.4.21, 2.4.2.11
   PRPP + Niacin => PPi + Nicotinate ribonucleotide  (cytosol)
   Genes: Rectum_out_p_ctg_gfa_seq_fa_len_linear_f_52505_53872
2. nicotinic acid mononucleotide pyrophosphorylase, EC 6.3.4.21, 2.4.2.11
   H2O + ATP + PRPP + Niacin => ADP + Phosphate + H+ + PPi + Nicotinate ribonucleotide  (cytosol)
   Genes: Rectum_out_p_ctg_gfa_seq_fa_len_linear_f_52505_53872

GDP-mannose biosynthesis
1. D-Mannose 6-phosphate 1,6-phosphomutase, EC 5.4.2.8, 2.7.5.7
   D-mannose-6-phosphate <=> D-Mannose1-phosphate  (cytosol)
   Genes: Rectum_out_p_ctg_gfa_seq_fa_len_linear_f_305369_306673

beta-(1,4)-mannan degradation
1. D-Mannose 6-phosphate 1,6-phosphomutase, EC 5.4.2.8, 2.7.5.7
   D-mannose-6-phosphate <=> D-Mannose1-phosphate  (cytosol)
   Genes: Rectum_out_p_ctg_gfa_seq_fa_len_linear_f_305369_306673

beta-1,4-D-mannosyl-N-acetyl-D-glucosamine degradation
1. D-Mannose 6-phosphate 1,6-phosphomutase, EC 5.4.2.8, 2.7.5.7
   D-mannose-6-phosphate <=> D-Mannose1-phosphate  (cytosol)
   Genes: Rectum_out_p_ctg_gfa_seq_fa_len_linear_f_305369_306673

pyridoxal 5'-phosphate biosynthesis I
1. D-erythrose 4-phosphate:NAD+ oxidoreductase, EC 1.2.1.72
   H2O + NAD + D-Erythrose4-phosphate <=> 2 H+ + NADH + 4-Phosphoerythronate  (cytosol)
   Genes: Rectum_out_p_ctg_gfa_seq_fa_len_linear_f_818616_817624

pyruvate fermentation to (S)-acetoin
1. Acetoin:NAD+ oxidoreductase, EC 1.1.1.304
   NAD + ACTN <=> H+ + NADH + DTYL  (cytosol)
   Genes: Rectum_out_p_ctg_gfa_seq_fa_len_linear_f_612632_611850

phenylacetate degradation I (aerobic)
1. Phenylacetate:CoA ligase, EC 6.2.1.30, 6.2.1.21
   ATP + CoA + PACT => 2 H+ + AMP + PPi + Phenylacetyl-CoA  (cytosol)
   Genes: Rectum_out_p_ctg_gfa_seq_fa_len_linear_f_64365_63109

phenylacetate degradation II (anaerobic)
1. Phenylacetate:CoA ligase, EC 6.2.1.30, 6.2.1.21
   ATP + CoA + PACT => 2 H+ + AMP + PPi + Phenylacetyl-CoA  (cytosol)
   Genes: Rectum_out_p_ctg_gfa_seq_fa_len_linear_f_64365_63109

L-threonine degradation I
1. ATP:branched-chain-fatty-acid 1-phosphotransferase, EC 2.7.2.7, 2.7.2.1, 2.7.2.15, 2.7.2.14
   ATP + H+ + Isobutyrate <=> ADP + 2-Methylpropionyl phosphate  (cytosol)
   Genes: Rectum_out_p_ctg_gfa_seq_fa_len_linear_f_764520_763339

(S)-propane-1,2-diol degradation
1. ATP:branched-chain-fatty-acid 1-phosphotransferase, EC 2.7.2.7, 2.7.2.1, 2.7.2.15, 2.7.2.14
   ATP + H+ + Isobutyrate <=> ADP + 2-Methylpropionyl phosphate  (cytosol)
   Genes: Rectum_out_p_ctg_gfa_seq_fa_len_linear_f_764520_763339

Transport, chloroplast
1. Na(+)-transporting ATPase, EC 3.6.3.7, 7.2.2.1, 7.2.2.3
   H2O [cytosol] + ATP [cytosol] + Na+ [cytosol] => ADP [cytosol] + Phosphate [cytosol] + H+ [cytosol] + Na+ [extracellular space]
   Genes: Rectum_out_p_ctg_gfa_seq_fa_len_linear_f_696055_693458
2. L-serine via sodium symport (periplasm)
   Na+ [extracellular space] + L-Serine [extracellular space] <=> L-Serine [cytosol] + Na+ [cytosol]

pyruvate fermentation to butanoate
1. pyruvate ferredoxin oxidoreductase, EC 1.2.7.1
   H+ + Acetyl-CoA + CO2 + 2 Reducedferredoxin <=> Pyruvate + CoA + 2 Oxidizedferredoxin  (cytosol)

reductive TCA cycle I
1. pyruvate ferredoxin oxidoreductase, EC 1.2.7.1
   H+ + Acetyl-CoA + CO2 + 2 Reducedferredoxin <=> Pyruvate + CoA + 2 Oxidizedferredoxin  (cytosol)

incomplete reductive TCA cycle
1. pyruvate ferredoxin oxidoreductase, EC 1.2.7.1
   H+ + Acetyl-CoA + CO2 + 2 Reducedferredoxin <=> Pyruvate + CoA + 2 Oxidizedferredoxin  (cytosol)

reductive TCA cycle II
1. pyruvate ferredoxin oxidoreductase, EC 1.2.7.1
   H+ + Acetyl-CoA + CO2 + 2 Reducedferredoxin <=> Pyruvate + CoA + 2 Oxidizedferredoxin  (cytosol)

pyruvate fermentation to butanol I
1. pyruvate ferredoxin oxidoreductase, EC 1.2.7.1
   H+ + Acetyl-CoA + CO2 + 2 Reducedferredoxin <=> Pyruvate + CoA + 2 Oxidizedferredoxin  (cytosol)

pyruvate fermentation to ethanol III
1. pyruvate ferredoxin oxidoreductase, EC 1.2.7.1
   H+ + Acetyl-CoA + CO2 + 2 Reducedferredoxin <=> Pyruvate + CoA + 2 Oxidizedferredoxin  (cytosol)

pyruvate fermentation to acetone
1. pyruvate ferredoxin oxidoreductase, EC 1.2.7.1
   H+ + Acetyl-CoA + CO2 + 2 Reducedferredoxin <=> Pyruvate + CoA + 2 Oxidizedferredoxin  (cytosol)

pyruvate fermentation to hexanol (engineered)
1. pyruvate ferredoxin oxidoreductase, EC 1.2.7.1
   H+ + Acetyl-CoA + CO2 + 2 Reducedferredoxin <=> Pyruvate + CoA + 2 Oxidizedferredoxin  (cytosol)

isopropanol biosynthesis (engineered)
1. pyruvate ferredoxin oxidoreductase, EC 1.2.7.1
   H+ + Acetyl-CoA + CO2 + 2 Reducedferredoxin <=> Pyruvate + CoA + 2 Oxidizedferredoxin  (cytosol)

PWY-8189
1. pyruvate ferredoxin oxidoreductase, EC 1.2.7.1
   H+ + Acetyl-CoA + CO2 + 2 Reducedferredoxin <=> Pyruvate + CoA + 2 Oxidizedferredoxin  (cytosol)

PWY-8275
1. pyruvate ferredoxin oxidoreductase, EC 1.2.7.1
   H+ + Acetyl-CoA + CO2 + 2 Reducedferredoxin <=> Pyruvate + CoA + 2 Oxidizedferredoxin  (cytosol)

PYR-ACCOA-FROX
1. pyruvate ferredoxin oxidoreductase, EC 1.2.7.1
   H+ + Acetyl-CoA + CO2 + 2 Reducedferredoxin <=> Pyruvate + CoA + 2 Oxidizedferredoxin  (cytosol)

L-selenocysteine biosynthesis I (bacteria)
1. L-Serine:tRNA(Ser) ligase (AMP-forming), EC 6.1.1.11
   ATP + L-Serine + tRNA(Ser) <=> 2 H+ + AMP + PPi + L-Seryl-tRNA(Ser)  (cytosol)
   Genes: Rectum_out_p_ctg_gfa_seq_fa_len_linear_f_644909_643650

queuosine biosynthesis
1. tRNA-guanine:queuine tRNA-ribosyltransferase, EC 2.4.2.29
   Base Q + tRNA guanine <=> H+ + Guanine + tRNA queuine  (cytosol)
   Genes: Rectum_out_p_ctg_gfa_seq_fa_len_linear_f_276744_277856

queuosine biosynthesis III (queuosine salvage)
1. tRNA-guanine:queuine tRNA-ribosyltransferase, EC 2.4.2.29
   Base Q + tRNA guanine <=> H+ + Guanine + tRNA queuine  (cytosol)
   Genes: Rectum_out_p_ctg_gfa_seq_fa_len_linear_f_276744_277856

acyl-[acyl-carrier protein] thioesterase pathway
1. Dodecanoyl-[acyl-carrier-protein] hydrolase, EC 3.1.2.21
   H2O + Dodecanoyl-ACP => H+ + ddca + ACP  (cytosol)
   Genes: Rectum_out_p_ctg_gfa_seq_fa_len_linear_f_264992_267028

palmitoleate biosynthesis II (plants and bacteria)
1. Dodecanoyl-[acyl-carrier-protein] hydrolase, EC 3.1.2.21
   H2O + Dodecanoyl-ACP => H+ + ddca + ACP  (cytosol)
   Genes: Rectum_out_p_ctg_gfa_seq_fa_len_linear_f_264992_267028

palmitate biosynthesis II (type II fatty acid synthase)
1. Dodecanoyl-[acyl-carrier-protein] hydrolase, EC 3.1.2.21
   H2O + Dodecanoyl-ACP => H+ + ddca + ACP  (cytosol)
   Genes: Rectum_out_p_ctg_gfa_seq_fa_len_linear_f_264992_267028

cis-vaccenate biosynthesis
1. Dodecanoyl-[acyl-carrier-protein] hydrolase, EC 3.1.2.21
   H2O + Dodecanoyl-ACP => H+ + ddca + ACP  (cytosol)
   Genes: Rectum_out_p_ctg_gfa_seq_fa_len_linear_f_264992_267028

stearate biosynthesis II (bacteria and plants)
1. Dodecanoyl-[acyl-carrier-protein] hydrolase, EC 3.1.2.21
   H2O + Dodecanoyl-ACP => H+ + ddca + ACP  (cytosol)
   Genes: Rectum_out_p_ctg_gfa_seq_fa_len_linear_f_264992_267028

palmitate biosynthesis I (type I fatty acid synthase)
1. Dodecanoyl-[acyl-carrier-protein] hydrolase, EC 3.1.2.21
   H2O + Dodecanoyl-ACP => H+ + ddca + ACP  (cytosol)
   Genes: Rectum_out_p_ctg_gfa_seq_fa_len_linear_f_264992_267028

palmitoleate biosynthesis I (from (5Z)-dodec-5-enoate)
1. Dodecanoyl-[acyl-carrier-protein] hydrolase, EC 3.1.2.21
   H2O + Dodecanoyl-ACP => H+ + ddca + ACP  (cytosol)
   Genes: Rectum_out_p_ctg_gfa_seq_fa_len_linear_f_264992_267028

bacterial bioluminescence
1. Dodecanoyl-[acyl-carrier-protein] hydrolase, EC 3.1.2.21
   H2O + Dodecanoyl-ACP => H+ + ddca + ACP  (cytosol)
   Genes: Rectum_out_p_ctg_gfa_seq_fa_len_linear_f_264992_267028

mycobacterial sulfolipid biosynthesis
1. Dodecanoyl-[acyl-carrier-protein] hydrolase, EC 3.1.2.21
   H2O + Dodecanoyl-ACP => H+ + ddca + ACP  (cytosol)
   Genes: Rectum_out_p_ctg_gfa_seq_fa_len_linear_f_264992_267028